D-Glutamine and D-glutamate metabolism in Chlorobium limicola (strain DSM 245 / NBRC 103803)
Subsystem of Path2Models BMID000000141153, a genome-scale metabolic model of Chlorobium limicola (strain DSM 245 / NBRC 103803). It holds 6 reactions and 20 genes.
The model assigns no subsystems; reactions are grouped by the KEGG pathway of their KEGG reaction, so a group may be only a fragment of its pathway. Arrows are two-way because the pipeline did not curate directions.

- H(+) + ADP + phosphate + UDP-N-acetylmuramoyl-L-alanyl-D-glutamate(4-) ⇌ UDP-N-acetylmuramoyl-L-alaninate(3-) + ATP + D-glutamate in the intracellular. UDP-N-acetylmuramoyl-L-alanine:D-glutamate ligase(ADP-forming) (EC 6.3.2.9), encoded by Clim_2504 or MetaCyc_GHUH_2556_MONOMER.
- L-glutamate ⇌ D-glutamate in the intracellular. glutamate racemase (EC 5.1.1.3), encoded by Clim_0346 or MetaCyc_GHUH_367_MONOMER.
- H(+) + UDP-N-acetylmuramoyl-L-alaninate(3-) + ADP + phosphate ⇌ ATP + L-alanine zwitterion + UDP-N-acetyl-alpha-D-muramate in the intracellular. UDP-N-acetylmuramate:L-alanine ligase (ADP-forming) (EC 6.3.2.8), encoded by Clim_2501 or MetaCyc_GHUH_1733_MONOMER or MetaCyc_GHUH_2553_MONOMER.
- H2O + L-glutamine zwitterion ⇌ NH4(+) + L-glutamate in the intracellular. L-Glutamine amidohydrolase (EC 1.4.1.13, 1.4.7.1, 3.5.1.2, 3.5.1.38, 4.3.3.6, 6.3.5.4, 6.3.5.5), encoded by Clim_0919 or MetaCyc_GHUH_365_MONOMER or MetaCyc_GHUH_489_MONOMER or MetaCyc_GHUH_724_MONOMER or MetaCyc_GHUH_1260_MONOMER or MetaCyc_GHUH_1407_MONOMER or MetaCyc_GHUH_1984_MONOMER or MetaCyc_GHUH_2349_MONOMER or MetaCyc_GHUH_1985_MONOMER.
- H2O + NAD(+) + L-glutamate ⇌ H(+) + NADH(2-) + NH4(+) + 2-oxoglutarate in the intracellular. L-glutamate:NAD+ oxidoreductase (deaminating) (EC 1.4.1.2, 1.4.1.3, 1.4.1.4), encoded by Clim_0179 or Clim_1187 or Clim_1936 or Clim_2002.
- H2O + NADP(+) + L-glutamate ⇌ H(+) + NH4(+) + 2-oxoglutarate + NADPH in the intracellular. L-Glutamate:NADP+ oxidoreductase (deaminating) (EC 1.4.1.13, 1.4.1.2, 1.4.1.3, 1.4.1.4), encoded by Clim_0179 or Clim_1187 or Clim_1936 or Clim_2002 or MetaCyc_GHUH_365_MONOMER or MetaCyc_GHUH_724_MONOMER or MetaCyc_GHUH_1984_MONOMER.

Genes: Clim_0179, Clim_1187, Clim_1936, Clim_2002, MetaCyc_GHUH_365_MONOMER, MetaCyc_GHUH_724_MONOMER, MetaCyc_GHUH_1984_MONOMER, Clim_2501, MetaCyc_GHUH_1733_MONOMER, MetaCyc_GHUH_2553_MONOMER, Clim_2504, MetaCyc_GHUH_2556_MONOMER, Clim_0346, MetaCyc_GHUH_367_MONOMER, Clim_0919, MetaCyc_GHUH_489_MONOMER, MetaCyc_GHUH_1260_MONOMER, MetaCyc_GHUH_1407_MONOMER, MetaCyc_GHUH_2349_MONOMER, MetaCyc_GHUH_1985_MONOMER